blankName (bsc-life/mteapy): Beta oxidation of phytanic acid (peroxisomal)
Organism: Homo sapiens
19 reactions and 14 genes.

reaction | equation | compartment | EC | gene rule | PMID
MAR03480: Phytanate:CoA ligase (AMP-forming) | ATP + CoA + phytanic acid -> AMP + phytanoyl-CoA + PPi | cytosol | 6.2.1.24 | SLC27A2 | 11356164, 11356164
MAR03482: Phytanate:CoA ligase (AMP-forming) | ATP + CoA + phytanic acid -> AMP + phytanoyl-CoA + PPi | peroxisome | 6.2.1.24 | SLC27A2 | 11356164, 11356164, 10198260
MAR03484: phytanoyl-CoA, 2-oxoglutarate:oxygen oxidoreductase (2-hydroxylating) | AKG + O2 + phytanoyl-CoA -> 2-hydroxyphytanoyl-CoA + CO2 + succinate | peroxisome | 1.14.11.18 | PHYH | 8954107, 8954107, 16186124, 11555634
MAR03486 | 2-hydroxyphytanoyl-CoA -> 2(S)-pristanal + formyl-CoA | peroxisome | 4.1.-.- | HACL1 or KRTAP11-1 | 10468558, 10468558, 9166898
MAR03493 | ATP + CoA + pristanic acid -> (2R)-pristanoyl-CoA + AMP + PPi | peroxisome | 6.2.1.- | SLC27A2 | 11356164, 11356164, 10198260
MAR03491 | (2R)-pristanoyl-CoA <-> (2S)-pristanoyl-CoA | peroxisome | 5.1.99.4 | AMACR | 11060344, 11060359, 7649182
MAR03498 | (2S)-pristanoyl-CoA + O2 -> H2O2 + trans-2,3-dehydropristanoyl-CoA | peroxisome | 1.3.3.6 | ACOX3 or ACOX1 | 11356164, 9271077, 11356164, 8387517, 8943006, 15599942
MAR03501 | H2O + trans-2,3-dehydropristanoyl-CoA -> 3-hydroxypristanoyl-CoA | peroxisome | 4.2.1.17 | HADHA and EHHADH and ECI1 and ECI2 | 11060359, 16385454, 8902629, 9089413
MAR03503 | 3-hydroxypristanoyl-CoA + NAD+ -> 3-ketopristanoyl-CoA + H+ + NADH | peroxisome | 1.1.1.35, 1.1.1.211 | ACAA1 and EHHADH and HSD17B4 | 11060359, 16385454, 8902629, 9089413
MAR03505: 4,8,12-trimethyltridecanoyl-CoA:propanoyl-CoA C2-4,8,12-trimethyltridecanoyltransferase | 3-ketopristanoyl-CoA + CoA -> 4,8,12-trimethyltridecanoyl-CoA + propanoyl-CoA | peroxisome | 2.3.1.154 | ACAA1 and MYO5B | 10706581, 16685654
MAR03506 | 4,8,12-trimethyltridecanoyl-CoA + O2 -> (4R,8R,12R)-trimethyl-(2E)-tridecenoyl-CoA + H2O2 | peroxisome | 1.3.3.6 | ACOX3 or ACOX1 | 11356164, 9271077, 11356164, 9271077, 9469587
MAR03508 | (4R,8R,12R)-trimethyl-(2E)-tridecenoyl-CoA + H2O -> 3(R)-hydroxy-(4R,8R,12R)-trimethyl-tridecanoyl-CoA | peroxisome | 4.2.1.17 | HADHA and EHHADH and ECI1 and ECI2 | 11060359, 11060359
MAR03509 | 3(R)-hydroxy-(4R,8R,12R)-trimethyl-tridecanoyl-CoA + NAD+ -> 3-oxo-(4R,8R,12R)-trimethyl-tridecanoyl-CoA + H+ + NADH | peroxisome | 1.1.1.35, 1.1.1.211 | ACAA1 and EHHADH and HSD17B4 | 11060359, 11060359
MAR03510 | 3-oxo-(4R,8R,12R)-trimethyl-tridecanoyl-CoA + CoA -> (2R,6R,10R)-trimethyl-hendecanoyl-CoA + acetyl-CoA | peroxisome | 2.3.1.16 | ACAA1 and MYO5B | 11060359, 11060359
MAR03511 | (2R,6R,10R)-trimethyl-hendecanoyl-CoA -> (2S,6R,10R)-trimethyl-hendecanoyl-CoA | peroxisome | 5.1.99.4 | AMACR | 11060359, 11060359
MAR03512 | (2S,6R,10R)-trimethyl-hendecanoyl-CoA + O2 -> (2S,6R,10R)-trimethyl-(2E)-hendecenoyl-CoA + H2O2 | peroxisome | 1.3.3.6 | ACOX3 or ACOX1 | 11356164, 9271077, 11356164, 9271077
MAR03513 | (2S,6R,10R)-trimethyl-(2E)-hendecenoyl-CoA + H2O -> 3(R)-hydroxy-(2S,6R,10)-trimethyl-hendecanoyl-CoA | peroxisome | 4.2.1.17 | HADHA and EHHADH and ECI1 and ECI2 | 11060359, 11060359
MAR03514 | 3(R)-hydroxy-(2S,6R,10)-trimethyl-hendecanoyl-CoA + NAD+ -> 3-oxo-(2S,6R,10R)-trimethyl-hendecanoyl-CoA + H+ + NADH | peroxisome | 1.1.1.35, 1.1.1.211 | ACAA1 and EHHADH and HSD17B4 | 11060359, 11060359
MAR03515 | 3-oxo-(2S,6R,10R)-trimethyl-hendecanoyl-CoA + CoA -> 4(R),8-dimethyl-nonanoyl-CoA + propanoyl-CoA | peroxisome | 2.3.1.154 | ACAA1 and MYO5B | 11060359, 11060359